Path2Models BMID000000140348: Galactose metabolism
Organism: Rickettsia bellii (strain OSU 85-389)
2 reactions and 1 gene.
The model assigns no subsystems; reactions are grouped by the KEGG pathway of their KEGG reaction, so a group may be only a fragment of its pathway. Arrows are two-way because the pipeline did not curate directions.

1. UDP-glucose:alpha-D-galactose-1-phosphate uridylyltransferase (MNXR56013_i), EC 2.7.7.12
   alpha-D-galactose 1-phosphate(2-) + UDP-D-glucose(2-) <=> alpha-D-glucose 1-phosphate(2-) + UDP-alpha-D-galactose  (intracellular)
   KEGG R00955

2. UDP-glucose 4-epimerase (MNXR55998_i), EC 5.1.3.2
   UDP-D-glucose(2-) <=> UDP-alpha-D-galactose  (intracellular)
   Genes: MetaCyc_GH75_875_MONOMER
   KEGG R00291